Organism: Pseudomonas aeruginosa
Category: Metabolic
Propagated by homology from PW001661

Description
Phospholipids are membrane components in P. aeruginosa. All phospholipids contain sn-glycerol-3-phosphate esterified with fatty acids at the sn-1 and sn-2 positions. The reaction starts from a glycerone phosphate (dihydroxyacetone phosphate) produced in glycolysis. The glycerone phosphate is transformed into an sn-glycerol 3-phosphate (glycerol 3 phosphate) by NADPH-driven glycerol-3-phosphate dehydrogenase. sn-Glycerol 3-phosphate is transformed to a 1-acyl-sn-glycerol 3-phosphate (lysophosphatidic acid). This can be achieved by an sn-glycerol-3-phosphate acyltransferase that interacts either with a long-chain acyl-CoA or with an acyl-[acp]. The 1-acyl-sn-glycerol 3-phosphate is transformed into a 1,2-diacyl-sn-glycerol 3-phosphate (phosphatidic acid) through a 1-acylglycerol-3-phosphate O-acyltransferase. This compound is then converted into a CPD-diacylglycerol through a CTP phosphatidate cytididyltransferase. CPD-diacylglycerol can be transformed either into an L-1-phosphatidylserine or an L-1-phosphatidylglycerol-phosphate through a phosphatidylserine synthase or a phosphatidylglycerophosphate synthase, respectively. The L-1-phosphatidylserine transforms into L-1-phosphatidylethanolamine through a phosphatidylserine decarboxylase. On the other hand, L-1-phosphatidylglycerol-phosphate gets transformed into an L-1-phosphatidyl-glycerol through a phosphatidylglycerophosphatase. These 2 products combine to produce a cardiolipin and an ethanolamine. The L-1 phosphatidyl-glycerol can also interact with cardiolipin synthase resulting in a glycerol and a cardiolipin.

Proteins
Cardiolipin synthase A (clsA, B7V5T6); acyl-[acp]; Phosphatidylserine decarboxylase proenzyme (psd, A6VD70); Glycerol-3-phosphate acyltransferase (plsB, B7V2U0)

Metabolites
9,10-Methylenehexadecanoyl-CoA; 9,10-Methylenetetradecanoyl-CoA; CDP-DG(17:0cycw7/15:0cycw5); CDP-DG(18:1(9Z)/17:0cycw7); CL(17:0cycw7/15:0cycw5/18:1(9Z)/17:0cycw7); Carbon dioxide; Coenzyme A; Cytidine monophosphate; Cytidine triphosphate; Dihydroxyacetone phosphate; Ethanolamine; Glycerol; Glycerol 3-phosphate; Hydrogen Ion; L-Serine; LPA(17:0cycw7/0:0); NADP; NADPH; PA(17:0cycw7/15:0cycw5); PE(17:0cycw7/15:0cycw5); PG(17:0cycw7/15:0cycw5); PG(18:1(9Z)/17:0cycw7); PGP(18:1(9Z)/17:0cycw7); PS(17:0cycw7/15:0cycw5); Phosphate; Pyrophosphate; Water; a holo-[acyl-carrier protein]

Reactions
1. Dihydroxyacetone phosphate + Hydrogen Ion + NADPH => NADP + Glycerol 3-phosphate; enzyme: glycerol-3-phosphate dehydrogenase (aerobic); EC 1.1.1.94
2. CDP-DG(18:1(9Z)/17:0cycw7) + Glycerol 3-phosphate => Cytidine monophosphate + Hydrogen Ion + PGP(18:1(9Z)/17:0cycw7); EC 2.7.8.5
3. Water + PGP(18:1(9Z)/17:0cycw7) => PG(18:1(9Z)/17:0cycw7) + Phosphate; enzyme: phosphatidylglycerophosphatase
4. PG(18:1(9Z)/17:0cycw7) + PG(17:0cycw7/15:0cycw5) => Glycerol + CL(17:0cycw7/15:0cycw5/18:1(9Z)/17:0cycw7); enzyme: cardiolipin synthase (clsA); EC 2.7.8.-
5. 9,10-Methylenehexadecanoyl-CoA + Glycerol 3-phosphate => Coenzyme A + LPA(17:0cycw7/0:0); enzyme: Glycerol-3-phosphate acyltransferase (plsB)
6. LPA(17:0cycw7/0:0) + 9,10-Methylenetetradecanoyl-CoA => Coenzyme A + PA(17:0cycw7/15:0cycw5)
7. Cytidine triphosphate + Hydrogen Ion + PA(17:0cycw7/15:0cycw5) => CDP-DG(17:0cycw7/15:0cycw5) + Pyrophosphate
8. L-Serine + CDP-DG(17:0cycw7/15:0cycw5) => Cytidine monophosphate + Hydrogen Ion + PS(17:0cycw7/15:0cycw5)
9. Hydrogen Ion + PS(17:0cycw7/15:0cycw5) => Carbon dioxide + PE(17:0cycw7/15:0cycw5); enzyme: Phosphatidylserine decarboxylase proenzyme (psd)
10. PG(18:1(9Z)/17:0cycw7) + PE(17:0cycw7/15:0cycw5) => Ethanolamine + CL(17:0cycw7/15:0cycw5/18:1(9Z)/17:0cycw7)
11. LPA(17:0cycw7/0:0) + acyl-[acp] => a holo-[acyl-carrier protein] + PA(17:0cycw7/15:0cycw5); EC 2.3.1.51
12. acyl-[acp] + Glycerol 3-phosphate => LPA(17:0cycw7/0:0) + a holo-[acyl-carrier protein]; enzyme: Glycerol-3-phosphate acyltransferase (plsB); EC 2.3.1.15

Linked pathways
Glycolysis and Pyruvate Dehydrogenase (SMP0000807) via Dihydroxyacetone phosphate

Pathway: Phospholipid Biosynthesis CL(17:0cycw7/15:0cycw5/18:1(9Z)/17:0cycw7) (SMP0121986, PW123294)